Gut microbiome atlas model msp_1584: Glyoxylate and dicarboxylate metabolism
Organism: Pseudoflavonifractor capillosus (metagenomic species pangenome msp_1584)
9 reactions.
The model file names no subsystems; reactions are grouped by the subsystem or pathway that their identifiers have in BiGG, VMH, KEGG or MetaCyc, so a group may be only a fragment of its pathway.

reaction | equation | compartment | EC | gene rule | PMID
(R,R)-Tartrate hydro-lyase | Tartrate -> H2O + Oxaloacetate | cytosol | 4.2.1.32, 4.2.1.81 | - | -
Glycolate:NAD+ oxidoreductase | NADH + Glyoxalate + H+ -> NAD + Glycolate | cytosol | 1.1.1.26, 1.1.1.29 | - | -
10-Formyltetrahydrofolate amidohydrolase | H2O + 10-Formyltetrahydrofolate -> Formate + H+ + Tetrahydrofolate | cytosol | 3.5.1.10 | - | -
Formate:NAD+ oxidoreductase | NAD + Formate -> NADH + CO2 | cytosol | 1.2.1.2 | - | -
glycine synthase | NAD + Glycine + Tetrahydrofolate <-> NADH + CO2 + NH3 + 5-10-Methylenetetrahydrofolate | cytosol | 2.1.2.10 | - | -
2-Phosphoglycolate phosphohydrolase | H2O + 2-Phosphoglycolate -> Phosphate + H+ + Glycolate | cytosol | 3.1.3.18 | - | -
(R)-Glycerate:NAD+ oxidoreductase | NADH + H+ + Tartronate semialdehyde -> NAD + Glycerate | cytosol | 1.1.1.60 | - | -
(R)-Glycerate:NADP+ oxidoreductase | NADPH + H+ + Tartronate semialdehyde -> NADP + Glycerate | cytosol | 1.1.1.60 | - | -
L-Glutamate:ferredoxin oxidoreductase (transaminating) | 2-Oxoglutarate + L-Glutamine + 2 H+ + 2 Reducedferredoxin -> 2 L-Glutamate + 2 Oxidizedferredoxin | cytosol | 1.4.7.1 | - | -